One subsystem of Path2Models BMID000000141406, a genome-scale metabolic model of Wolbachia pipientis wMel: 1 reaction.
The model assigns no subsystems; reactions are grouped by the KEGG pathway of their KEGG reaction, so a group may be only a fragment of its pathway. Arrows are two-way because the pipeline did not curate directions.

1. (1S,2R)-1-C-(indol-3-yl)glycerol 3-phosphate D-glyceraldehyde-3-phosphate-lyase, EC 4.1.2.8, 4.2.1.20
   indole + D-glyceraldehyde 3-phosphate <-> (1S,2R)-1-C-(indol-3-yl)glycerol 3-phosphate(2-)  (intracellular)

Subsystem: Benzoxazinoid biosynthesis